1496.3066.PATRIC.KEGGprot.bhi (csbl/cdifficile_diet_interactions): Vitamin B6 metabolism
Organism: an organism or community that the file does not name
10 reactions and 5 genes.
The model file names no subsystems; reactions are grouped by the subsystem or pathway that their identifiers have in BiGG, VMH, KEGG or MetaCyc, so a group may be only a fragment of its pathway.
Gene identifiers with a prefix, such as rhj:HZY79_12550, appear to be sequence matches in KEGG and can belong to other species.

1. NAD-dependent threonine 4-phosphate dehydrogenase, EC 1.1.1.262
   4-(Phosphonooxy)-threonine + NAD <=> 2-Amino-3-oxo-4-phosphonooxybutyrate + NADH + H+  (cytosol)
   Genes: rhj:HZY79_12550

2. rxn05116
   H+ + 2-Amino-3-oxo-4-phosphonooxybutyrate => 3-Amino-2-oxopropyl phosphate + CO2  (cytosol)
   Genes: rhj:HZY79_12550

3. O-Phospho-4-hydroxy-L-threonine phospho-lyase (adding water), EC 4.2.3.1
   H2O + 4-(Phosphonooxy)-threonine => 4-Hydroxy-L-threonine + Phosphate  (cytosol)
   Genes: cdc:CD196_1982 or bcg:BCG9842_B3356

4. 2.7.1.35 (Plastidal), EC 2.7.1.-
   Pyridoxol + ATP <=> Pyridoxine phosphate + ADP + H+  (cytosol)
   Genes: cdf:CD630_13530

5. 1.4.3.5 (Plastidal)
   O2 + Pyridoxine phosphate => Pyridoxal phosphate + H2O2  (cytosol)
   Genes: metz:METMT2_0748

6. Rxnbwi-11.D, EC 2.7.1.35
   Pyridoxal + ATP <=> Pyridoxal phosphate + ADP + H+  (cytosol)
   Genes: cdf:CD630_13530

7. 2.7.1.35 (Plastidal)
   PM + ATP <=> Pyridoxamine phosphate + ADP + H+  (cytosol)
   Genes: cdf:CD630_13530

8. 1.4.3.5 (Plastidal)
   H2O + O2 + Pyridoxamine phosphate => NH3 + Pyridoxal phosphate + H2O2  (cytosol)
   Genes: metz:METMT2_0748

9. Pyridoxine:oxygen oxidoreductase (deaminating), EC 1.1.3.12, 1.4.3.5
   O2 + Pyridoxol => H2O2 + Pyridoxal  (cytosol)
   Genes: metz:METMT2_0748

10. Pyridoxamine:oxygen oxidoreductase (deaminating), EC 1.4.3.5
   PM + H2O + O2 => NH3 + H2O2 + Pyridoxal  (cytosol)
   Genes: metz:METMT2_0748